A KEGG organism pathway
Organism: Paraburkholderia sp. SOS3 (Prokaryotes > Bacteria > Betaproteobacteria > Paraburkholderia)
Derived from the reference map by orthology, which does not show that the pathway is active here.
Only part of this genome's gene assignments is listed here. (part 9 of 10)

Further reactions:
- Indole <=> L-Tryptophan. L-Serine + Indole <=> L-Tryptophan + H2O (R00674, EC 4.2.1.20). Catalysed by tryptophan synthase alpha chain: BTO02_20480; tryptophan synthase beta chain: BTO02_20490.
- Pyridoxal phosphate <=> Pyridoxamine phosphate. Pyridoxamine phosphate + H2O + Oxygen <=> Pyridoxal phosphate + Ammonia + Hydrogen peroxide (R00277, EC 1.4.3.5). Catalysed by pyridoxamine 5'-phosphate oxidase: BTO02_03780.
- Pyridoxamine phosphate <=> Pyridoxamine. ATP + Pyridoxamine <=> ADP + Pyridoxamine phosphate (R02493, EC 2.7.1.35). Catalysed by pyridoxine kinase: BTO02_13650.
- D-Gluconic acid <=> D-Glucono-1,5-lactone. D-Glucono-1,5-lactone + H2O <=> D-Gluconic acid (R01519, EC 3.1.1.17). Catalysed by gluconolactonase: BTO02_11770, BTO02_23145, BTO02_25620, BTO02_32660.
- D-Glucono-1,5-lactone <=> D-Glucose. D-Glucose + Quinone <=> D-Glucono-1,5-lactone + Hydroquinone (R00305, EC 1.1.5.9). Catalysed by glucose dehydrogenase: BTO02_20365.
- D-Glucono-1,5-lactone <=> D-Glucose. D-Glucose + Ubiquinone <=> D-Glucono-1,5-lactone + Ubiquinol (R06620, EC 1.1.5.2). Catalysed by quinoprotein glucose dehydrogenase: BTO02_25710.
- D-Gluconic acid <=> 6-Phospho-D-gluconate. ATP + D-Gluconic acid <=> ADP + 6-Phospho-D-gluconate (R01737, EC 2.7.1.12). Catalysed by gluconokinase: BTO02_17830.
- Thiamine <=> 5-(2-Hydroxyethyl)-4-methylthiazole + 4-Amino-5-hydroxymethyl-2-methylpyrimidine. Thiamine + H2O <=> 4-Amino-5-hydroxymethyl-2-methylpyrimidine + 5-(2-Hydroxyethyl)-4-methylthiazole + H+ (R02133, EC 3.5.99.2). Catalysed by thiaminase (transcriptional activator TenA): BTO02_28900.
- 4-Amino-5-aminomethyl-2-methylpyrimidine <=> 4-Amino-5-hydroxymethyl-2-methylpyrimidine. 4-Amino-5-aminomethyl-2-methylpyrimidine + H2O <=> 4-Amino-5-hydroxymethyl-2-methylpyrimidine + Ammonia (R09993, EC 3.5.99.2). Catalysed by thiaminase (transcriptional activator TenA): BTO02_28900.
- Thymidine <=> dTMP. dTMP + H2O <=> Thymidine + Orthophosphate (R01569, EC 3.1.3.5). Catalysed by 5'-nucleotidase: BTO02_02955; 5'/3'-nucleotidase: BTO02_12550.
- 7,8-Diaminononanoate <=> 8-Amino-7-(carboxyamino)nonanoate. 7,8-Diaminononanoate + CO2 <=> 8-Amino-7-(carboxyamino)nonanoate (R12933, EC 6.3.3.3). Catalysed by dethiobiotin synthetase: BTO02_01970.
- Pimeloyl-CoA <=> 6-Carboxyhex-2-enoyl-CoA. Pimeloyl-CoA + NAD+ <=> 6-Carboxyhex-2-enoyl-CoA + NADH + H+ (R05311, EC 1.3.1.62). Catalysed by pimeloyl-CoA dehydrogenase large subunit: BTO02_14285; pimeloyl-CoA dehydrogenase small subunit: BTO02_14280.
- 3-Hydroxypimeloyl-CoA <=> 3-Oxopimeloyl-CoA. 3-Hydroxypimeloyl-CoA + NAD+ <=> 3-Oxopimeloyl-CoA + NADH + H+ (R05305, EC 1.1.1.35). Catalysed by 3-hydroxyacyl-CoA dehydrogenase: BTO02_03035, BTO02_12140.
- 3-Oxopimeloyl-CoA <=> Glutaryl-CoA. 3-Oxopimeloyl-CoA + CoA <=> Glutaryl-CoA + Acetyl-CoA (R05586, EC 2.3.1.16). Catalysed by acetyl-CoA acyltransferase: BTO02_03040.
- Biotin <=> Biotinyl-5'-AMP. ATP + Biotin <=> Diphosphate + Biotinyl-5'-AMP (R01074, EC 6.3.4.15). Catalysed by BirA family transcriptional regulator, biotin operon repressor / biotin---[acetyl-CoA-carboxylase] ligase: BTO02_02235.
- Biotinyl-5'-AMP <=> Holo-[carboxylase]. Biotinyl-5'-AMP + Apo-[carboxylase] <=> AMP + Holo-[carboxylase] (R05145, EC 6.3.4.15). Catalysed by BirA family transcriptional regulator, biotin operon repressor / biotin---[acetyl-CoA-carboxylase] ligase: BTO02_02235.
- (S)-Ureidoglycolate <=> Urea. (S)-Ureidoglycolate <=> Glyoxylate + Urea (R00776, EC 4.3.2.3). Catalysed by ureidoglycolate lyase: BTO02_10415, BTO02_17915.
- Urea <=> Urea-1-carboxylate. ATP + Urea + HCO3- <=> ADP + Orthophosphate + Urea-1-carboxylate (R00774, EC 6.3.4.6). Catalysed by urea/guanidine carboxylase: BTO02_08575.
- Urea-1-carboxylate <=> CO2. Urea-1-carboxylate + H2O <=> 2 CO2 + 2 Ammonia (R00005, EC 3.5.1.54). Catalysed by allophanate hydrolase: BTO02_08580.
- Urea <=> HCO3-. Urea + 2 H2O <=> HCO3- + 2 Ammonia (R13420, EC 3.5.1.5). Catalysed by urease subunit alpha: BTO02_07320; urease subunit beta: BTO02_07325; urease subunit gamma: BTO02_07330.
- HCO3- <=> CO2. HCO3- + H+ <=> CO2 + H2O (R10092, EC 4.2.1.1). Catalysed by carbonic anhydrase: BTO02_02015, BTO02_04850, BTO02_13110; carbonic anhydrase: BTO02_09185.
- alpha-Maltose 1-phosphate <=> Amylose. alpha-Maltose 1-phosphate + Amylose(n) <=> Orthophosphate + Amylose(n+2) (R09994, EC 2.4.99.16). Catalysed by starch synthase (maltosyl-transferring): BTO02_20385.
- Starch <=> Dextrin. Starch <=> Dextrin + Maltose (R02112, EC 3.2.1.1). Catalysed by maltose alpha-D-glucosyltransferase / alpha-amylase: BTO02_20390.
- Maltodextrin <=> Maltose. Maltodextrin + H2O <=> Maltose (R11262, EC 3.2.1.1). Catalysed by maltose alpha-D-glucosyltransferase / alpha-amylase: BTO02_20390.
- Maltose <=> alpha,alpha-Trehalose (R01557, EC 5.4.99.16). Catalysed by maltose alpha-D-glucosyltransferase / alpha-amylase: BTO02_20390.
- Maltose <=> D-Glucose. Amylose + n D-Glucose <=> n Maltose (R05196, EC 2.4.1.25). Catalysed by 4-alpha-glucanotransferase: BTO02_20415.
- 4a-Hydroxytetrahydrobiopterin <=> Dihydrobiopterin. 4a-Hydroxytetrahydrobiopterin <=> Dihydrobiopterin + H2O (R04734, EC 4.2.1.96). Catalysed by 4a-hydroxytetrahydrobiopterin dehydratase: BTO02_00610, BTO02_24145.
- Tetrahydrobiopterin <=> 7,8-Dihydrobiopterin. Tetrahydrobiopterin + NADP+ <=> 7,8-Dihydrobiopterin + NADPH + H+ (R11765, EC 1.5.1.3). Catalysed by dihydrofolate reductase: BTO02_15515.
- O-Acetyl-L-serine <=> S-Sulfo-L-cysteine. O-Acetyl-L-serine + Thiosulfate <=> S-Sulfo-L-cysteine + Acetate (R03132, EC 2.5.1.144). Catalysed by S-sulfo-L-cysteine synthase (O-acetyl-L-serine-dependent): BTO02_15640.
- Naringenin <=> Naringenin 7-O-beta-D-glucoside. Naringenin 7-O-beta-D-glucoside + H2O <=> Naringenin + beta-D-Glucose (R13081, EC 3.2.1.21). Catalysed by beta-glucosidase: BTO02_29095; beta-glucosidase: BTO02_28250.
- (2R)-3-Sulfolactate <=> 3-Sulfopyruvate. (2R)-3-Sulfolactate + NADP+ <=> 3-Sulfopyruvate + NADPH + H+ (R07137, EC 1.1.1.338). Catalysed by (2R)-3-sulfolactate dehydrogenase (NADP+): BTO02_21280.
- (2R)-3-Sulfolactate <=> Pyruvate. (2R)-3-Sulfolactate <=> Pyruvate + HSO3- (R07633, EC 4.4.1.24). Catalysed by (2R)-sulfolactate sulfo-lyase subunit alpha: BTO02_21295; (2R)-sulfolactate sulfo-lyase subunit beta: BTO02_21290.
- (S)-4-Hydroxymandelonitrile <=> Dhurrin. Dhurrin + H2O <=> (S)-4-Hydroxymandelonitrile + beta-D-Glucose (R10035, EC 3.2.1.21). Catalysed by beta-glucosidase: BTO02_29095; beta-glucosidase: BTO02_28250.
- Galactosylceramide <=> Sulfatide. Sulfatide + H2O <=> Galactosylceramide + Sulfate (R04856, EC 3.1.6.1). Catalysed by arylsulfatase: BTO02_29130.
- Reduced FMN <=> FMN. Reduced FMN + NADP+ <=> FMN + NADPH + H+ (R05706, EC 1.5.1.38). Catalysed by FMN reductase: BTO02_31925.
- Reduced FMN <=> Dimethylbenzimidazole. Reduced FMN + Oxygen <=> Dimethylbenzimidazole + D-Erythrose 4-phosphate + H2O (R09083, EC 1.13.11.79). Catalysed by 5,6-dimethylbenzimidazole synthase: BTO02_29960.
- Reduced FMN <=> Prenylated FMNH2. Dimethylallyl phosphate + Reduced FMN <=> Prenylated FMNH2 + Orthophosphate (R11225, EC 2.5.1.129). Catalysed by flavin prenyltransferase: BTO02_04565, BTO02_18600, BTO02_21025, BTO02_23390, BTO02_30400.
- L-Ribulose 5-phosphate <=> L-Ribulose. ATP + L-Ribulose <=> ADP + L-Ribulose 5-phosphate (R02439, EC 2.7.1.16). Catalysed by L-ribulokinase: BTO02_25100.
- S-(Hydroxymethyl)glutathione <=> S-Formylglutathione. S-(Hydroxymethyl)glutathione + NAD+ <=> S-Formylglutathione + NADH + H+ (R06983, EC 1.1.1.284). Catalysed by S-(hydroxymethyl)glutathione dehydrogenase / alcohol dehydrogenase: BTO02_03615.
- S-Formylglutathione <=> Formate. S-Formylglutathione + H2O <=> Formate + Glutathione (R00527, EC 3.1.2.12). Catalysed by S-formylglutathione hydrolase: BTO02_03620.
- 5,6,7,8-Tetrahydromethanopterin + Formaldehyde <=> 5,10-Methylenetetrahydromethanopterin. 5,6,7,8-Tetrahydromethanopterin + Formaldehyde <=> 5,10-Methylenetetrahydromethanopterin + H2O (R08058, EC 4.2.1.147). Catalysed by 5,6,7,8-tetrahydromethanopterin hydro-lyase: BTO02_24110.
- D-Galacturonate <=> D-Galactaro-1,5-lactone. D-Galacturonate + NAD+ <=> D-Galactaro-1,5-lactone + NADH + H+ (R10841, EC 1.1.1.203). Catalysed by uronate dehydrogenase: BTO02_11645, BTO02_15070.
- Methyl acetate <=> Acetate. Methyl acetate + H2O <=> Acetate + Methanol (R10705, EC 3.1.1.114). Catalysed by methyl acetate hydrolase: BTO02_11440.
- Molybdoenzyme molybdenum cofactor <=> Guanylyl molybdenum cofactor. Molybdoenzyme molybdenum cofactor + GTP <=> Guanylyl molybdenum cofactor + Diphosphate (R11581, EC 2.7.7.77). Catalysed by molybdenum cofactor guanylyltransferase: BTO02_15325.
- Molybdoenzyme molybdenum cofactor <=> Cytidylyl molybdenum cofactor. Molybdoenzyme molybdenum cofactor + CTP <=> Cytidylyl molybdenum cofactor + Diphosphate (R11582, EC 2.7.7.76). Catalysed by molybdenum cofactor cytidylyltransferase: BTO02_27520.
- Sarcosine <=> Betaine. 2 S-Adenosyl-L-methionine + Sarcosine <=> 2 S-Adenosyl-L-homocysteine + Betaine (R10061, EC 2.1.1.157). Catalysed by sarcosine/dimethylglycine N-methyltransferase: BTO02_25155.
- 5-Oxoproline <=> L-Glutamate. ATP + 5-Oxoproline + 2 H2O <=> ADP + Orthophosphate + L-Glutamate (R00251, EC 3.5.2.9). Catalysed by 5-oxoprolinase (ATP-hydrolysing) subunit A: BTO02_19705; 5-oxoprolinase (ATP-hydrolysing) subunit B: BTO02_19695; 5-oxoprolinase (ATP-hydrolysing) subunit C: BTO02_19700.
- Propanoate <=> Propanoyl-CoA. ATP + Propanoate + CoA <=> AMP + Diphosphate + Propanoyl-CoA (R00925, EC 6.2.1.1, 6.2.1.17). Catalysed by acetyl-CoA synthetase: BTO02_14005, BTO02_19585, BTO02_31640; propionyl-CoA synthetase: BTO02_14685.
- Propanoate <=> Propanoyl phosphate. ATP + Propanoate <=> ADP + Propanoyl phosphate (R01353, EC 2.7.2.1). Catalysed by acetate kinase: BTO02_29810.
- D-Tagatose 6-phosphate <=> D-Tagatose 1,6-bisphosphate. D-Tagatose 6-phosphate + ATP <=> D-Tagatose 1,6-bisphosphate + ADP (R03236, EC 2.7.1.11). Catalysed by 6-phosphofructokinase 2: BTO02_28595.
- D-Tagatose 6-phosphate <=> D-Tagatose 1,6-bisphosphate. CTP + D-Tagatose 6-phosphate <=> CDP + D-Tagatose 1,6-bisphosphate (R03237, EC 2.7.1.11). Catalysed by 6-phosphofructokinase 2: BTO02_28595.
- D-Tagatose 6-phosphate <=> D-Tagatose 1,6-bisphosphate. UTP + D-Tagatose 6-phosphate <=> UDP + D-Tagatose 1,6-bisphosphate (R03238, EC 2.7.1.11). Catalysed by 6-phosphofructokinase 2: BTO02_28595.
- D-Tagatose 6-phosphate <=> D-Tagatose 1,6-bisphosphate. ITP + D-Tagatose 6-phosphate <=> IDP + D-Tagatose 1,6-bisphosphate (R03239, EC 2.7.1.11). Catalysed by 6-phosphofructokinase 2: BTO02_28595.
- myo-Inositol 4-phosphate <=> myo-Inositol. myo-Inositol 4-phosphate + H2O <=> myo-Inositol + Orthophosphate (R01186, EC 3.1.3.25). Catalysed by myo-inositol-1(or 4)-monophosphatase: BTO02_09385, BTO02_14770.
- Glycerone <=> Glycerone phosphate. Phosphoenolpyruvate + Glycerone <=> Pyruvate + Glycerone phosphate (R01012, EC 2.7.1.121). Catalysed by phosphoenolpyruvate---glycerone phosphotransferase subunit DhaK: BTO02_13895, BTO02_30675, BTO02_32610; phosphoenolpyruvate---glycerone phosphotransferase subunit DhaL: BTO02_13890, BTO02_23315, BTO02_32605.
- 4-Aminobutyraldehyde <=> 4-Aminobutanoate. 4-Aminobutyraldehyde + NADP+ + H2O <=> 4-Aminobutanoate + NADPH + H+ (R01986, EC 1.2.1.3). Catalysed by aldehyde dehydrogenase (NAD+): BTO02_05855, BTO02_06860, BTO02_07740, BTO02_07880, BTO02_10215, BTO02_10260, BTO02_10455, BTO02_17310, BTO02_21265, BTO02_27055, BTO02_32265.
- 4-Aminobutyraldehyde <=> 4-Aminobutanoate. 4-Aminobutyraldehyde + NAD+ + H2O <=> 4-Aminobutanoate + NADH + H+ (R02549, EC 1.2.1.3). Catalysed by aldehyde dehydrogenase (NAD+): BTO02_05855, BTO02_06860, BTO02_07740, BTO02_07880, BTO02_10215, BTO02_10260, BTO02_10455, BTO02_17310, BTO02_21265, BTO02_27055, BTO02_32265.
- Putrescine <=> 4-Aminobutyraldehyde. Putrescine + Pyruvate <=> 4-Aminobutyraldehyde + L-Alanine (R08714, EC 2.6.1.113). Catalysed by putrescine---pyruvate transaminase: BTO02_32010.
- 5-Hydroxy-N-formylkynurenine <=> 5-Hydroxykynurenine. 5-Hydroxy-N-formylkynurenine + H2O <=> 5-Hydroxykynurenine + Formate (R04911, EC 3.5.1.9). Catalysed by arylformamidase: BTO02_03750.
- 3,4-Dihydroxymandelaldehyde <=> 3,4-Dihydroxyphenylethyleneglycol. 3,4-Dihydroxyphenylethyleneglycol + NAD+ <=> 3,4-Dihydroxymandelaldehyde + NADH + H+ (R04880, EC 1.1.1.1). Catalysed by S-(hydroxymethyl)glutathione dehydrogenase / alcohol dehydrogenase: BTO02_03615; alcohol dehydrogenase, propanol-preferring: BTO02_06045, BTO02_21470.
- Creatinine <=> N-Methylhydantoin. Creatinine + H2O <=> N-Methylhydantoin + Ammonia (R02922, EC 3.5.4.21). Catalysed by cytosine/creatinine deaminase: BTO02_08975, BTO02_30280.
- N-Methylhydantoin <=> N-Carbamoylsarcosine. ATP + N-Methylhydantoin + 2 H2O <=> ADP + Orthophosphate + N-Carbamoylsarcosine (R03187, EC 3.5.2.14). Catalysed by N-methylhydantoinase A: BTO02_05790, BTO02_10205; N-methylhydantoinase B: BTO02_05795, BTO02_10210.
- L-Glutamate 5-semialdehyde <=> L-Glutamate. L-Glutamate 5-semialdehyde + NAD+ + H2O <=> L-Glutamate + NADH + H+ (R00245, EC 1.2.1.88). Catalysed by RHH-type transcriptional regulator, proline utilization regulon repressor / proline dehydrogenase / delta 1-pyrroline-5-carboxylate dehydrogenase: putA.
- Parapyruvate <=> Pyruvate. Parapyruvate <=> 2 Pyruvate (R00008, EC 4.1.3.17). Catalysed by 4-hydroxy-4-methyl-2-oxoglutarate aldolase: BTO02_25305.
- Galactitol <=> D-Tagatose. Galactitol + NAD+ <=> D-Tagatose + NADH + H+ (R02928, EC 1.1.1.16). Catalysed by galactitol 2-dehydrogenase / sorbitol dehydrogenase: BTO02_03645.
- Lactose <=> alpha-D-Glucose + D-Galactose. Lactose + H2O <=> alpha-D-Glucose + D-Galactose (R01678, EC 3.2.1.23). Catalysed by beta-galactosidase: BTO02_30470.
- sn-Glycerol 3-phosphate <=> Glycerone phosphate. sn-Glycerol 3-phosphate + NAD+ <=> Glycerone phosphate + NADH + H+ (R00842, EC 1.1.1.94). Catalysed by glycerol-3-phosphate dehydrogenase (NAD(P)+): BTO02_02435.
- sn-Glycerol 3-phosphate <=> Glycerone phosphate. sn-Glycerol 3-phosphate + NADP+ <=> Glycerone phosphate + NADPH + H+ (R00844, EC 1.1.1.94). Catalysed by glycerol-3-phosphate dehydrogenase (NAD(P)+): BTO02_02435.
- sn-Glycerol 3-phosphate <=> Glycerol. ATP + Glycerol <=> ADP + sn-Glycerol 3-phosphate (R00847, EC 2.7.1.30). Catalysed by glycerol kinase: BTO02_03205.
- sn-Glycerol 3-phosphate <=> Glycerone phosphate. sn-Glycerol 3-phosphate + FAD <=> Glycerone phosphate + FADH2 (R00848, EC 1.1.5.3). Catalysed by glycerol-3-phosphate dehydrogenase: BTO02_03210; glycerol-3-phosphate dehydrogenase subunit C: BTO02_22280.
- sn-Glycerol 3-phosphate <=> 1-Acyl-sn-glycerol 3-phosphate. Acyl phosphate + sn-Glycerol 3-phosphate <=> 1-Acyl-sn-glycerol 3-phosphate + Orthophosphate (R12241, EC 2.3.1.275). Catalysed by acyl phosphate:glycerol-3-phosphate acyltransferase: BTO02_03835.
- 1,2-Diacyl-sn-glycerol <=> Phosphatidate. ATP + 1,2-Diacyl-sn-glycerol <=> ADP + Phosphatidate (R02240, EC 2.7.1.107). Catalysed by diacylglycerol kinase (ATP): BTO02_14470, BTO02_24000.
- N-Acetyl-D-glucosamine 6-phosphate <=> D-Glucosamine 6-phosphate. N-Acetyl-D-glucosamine 6-phosphate + H2O <=> D-Glucosamine 6-phosphate + Acetate (R02059, EC 3.5.1.25). Catalysed by N-acetylglucosamine-6-phosphate deacetylase: BTO02_02540.
- 1-Aminocyclopropane-1-carboxylate <=> 2-Oxobutanoate. 1-Aminocyclopropane-1-carboxylate + H2O <=> 2-Oxobutanoate + Ammonia (R00997, EC 3.5.99.7). Catalysed by 1-aminocyclopropane-1-carboxylate deaminase: BTO02_22565.
- Phosphatidylethanolamine <=> Phosphatidate. Phosphatidylethanolamine + H2O <=> Ethanolamine + Phosphatidate (R02051, EC 3.1.4.4). Catalysed by phospholipase D1/2: BTO02_10830.
- Ethanolamine <=> Acetaldehyde. Ethanolamine <=> Acetaldehyde + Ammonia (R00749, EC 4.3.1.7). Catalysed by ethanolamine ammonia-lyase large subunit: BTO02_01035; ethanolamine ammonia-lyase small subunit: BTO02_01040.
- CDP-diacylglycerol <=> Phosphatidylglycerophosphate. CDP-diacylglycerol + sn-Glycerol 3-phosphate <=> CMP + Phosphatidylglycerophosphate (R01801, EC 2.7.8.5). Catalysed by CDP-diacylglycerol---glycerol-3-phosphate 3-phosphatidyltransferase: BTO02_15145.
- Phosphatidylglycerophosphate <=> Phosphatidylglycerol. Phosphatidylglycerophosphate + H2O <=> Phosphatidylglycerol + Orthophosphate (R02029, EC 3.1.3.27). Catalysed by phosphatidylglycerophosphatase A: BTO02_17965.
- D-Glucose 6-phosphate <=> D-Glucose. ATP + D-Glucose <=> ADP + D-Glucose 6-phosphate (R00299, EC 2.7.1.2). Catalysed by glucokinase: BTO02_05230.
- D-Glucose 6-phosphate <=> D-Fructose 6-phosphate (R00771, EC 5.3.1.9). Catalysed by glucose-6-phosphate isomerase: BTO02_12210.
- Lactosylceramide <=> Glucosylceramide. Lactosylceramide + H2O <=> Glucosylceramide + D-Galactose (R03355, EC 3.2.1.23). Catalysed by beta-galactosidase: BTO02_30470.
- Glutathione <=> Cys-Gly. Glutathione + H2O <=> Cys-Gly + L-Glutamate (R00494, EC 3.4.19.13). Catalysed by gamma-glutamyltranspeptidase / glutathione hydrolase: BTO02_19405, BTO02_19465, BTO02_27280.
- Cys-Gly <=> Glycine + L-Cysteine. Cys-Gly + H2O <=> L-Cysteine + Glycine (R00899, EC 3.4.11.1, 3.4.11.2). Catalysed by leucyl aminopeptidase: BTO02_07575; aminopeptidase N: BTO02_00985, BTO02_15975.
- Glutathione <=> (5-L-Glutamyl)-L-amino acid. Glutathione + L-Amino acid <=> Cys-Gly + (5-L-Glutamyl)-L-amino acid (R01262, EC 2.3.2.2). Catalysed by gamma-glutamyltranspeptidase / glutathione hydrolase: BTO02_19405, BTO02_19465, BTO02_27280.
- Glutathione <=> R-S-Glutathione. RX + Glutathione <=> Halide + R-S-Glutathione (R03522, EC 2.5.1.18). Catalysed by glutathione S-transferase: BTO02_04475, BTO02_04840, BTO02_10565, BTO02_14250, BTO02_16495, BTO02_19670, BTO02_23440, BTO02_26630, BTO02_28150.
- R-S-Glutathione <=> R-S-Cysteinylglycine. R-S-Glutathione + H2O <=> R-S-Cysteinylglycine + L-Glutamate (R03916, EC 2.3.2.2). Catalysed by gamma-glutamyltranspeptidase / glutathione hydrolase: BTO02_19405, BTO02_19465, BTO02_27280.
- R-S-Cysteinylglycine <=> S-Substituted L-cysteine. R-S-Cysteinylglycine + H2O <=> S-Substituted L-cysteine + Glycine (R04951, EC 3.4.11.1, 3.4.11.2). Catalysed by leucyl aminopeptidase: BTO02_07575; aminopeptidase N: BTO02_00985, BTO02_15975.
- Glutathione <=> 5-Oxoproline + Cys-Gly. Glutathione <=> Cys-Gly + 5-Oxoproline (R11861, EC 4.3.2.7). Catalysed by glutathione-specific gamma-glutamylcyclotransferase: BTO02_03155.
- Glutathione disulfide <=> Glutathione. Hydrogen peroxide + 2 Glutathione <=> Glutathione disulfide + 2 H2O (R00274, EC 1.11.1.9). Catalysed by glutathione peroxidase: BTO02_09705.
- Glutathione disulfide <=> Glutathione. 2 Glutathione + ROOH <=> Glutathione disulfide + H2O + ROH (R12578, EC 1.11.1.27). Catalysed by glutaredoxin/glutathione-dependent peroxiredoxin: BTO02_18295.
- L-Fuculose 1-phosphate <=> Glycerone phosphate. L-Fuculose 1-phosphate <=> Glycerone phosphate + (S)-Lactaldehyde (R02262, EC 4.1.2.17). Catalysed by L-fuculose-phosphate aldolase: BTO02_07775, BTO02_13915, BTO02_29710.
- L-Fucose <=> L-Fucono-1,5-lactone. L-Fucose + NAD+ <=> L-Fucono-1,5-lactone + NADH + H+ (R08926, EC 1.1.1.122). Catalysed by D-threo-aldose 1-dehydrogenase: BTO02_01100, BTO02_05520, BTO02_20900, BTO02_22970.
- L-Fucono-1,5-lactone <=> L-Fuconate. L-Fucono-1,5-lactone + H2O <=> L-Fuconate (R10689, EC 3.1.1.120). Catalysed by L-fucono-1,5-lactonase: BTO02_20895.
- Nitroalkane <=> Nitrite. Ethylnitronate + Oxygen + Reduced FMN <=> Acetaldehyde + Nitrite + FMN + H2O (R00025, EC 1.13.12.16). Catalysed by nitronate monooxygenase: BTO02_01915, BTO02_26090.
- Pyridoxal <=> Pyridoxal phosphate. Pyridoxal phosphate + H2O <=> Pyridoxal + Orthophosphate (R00173, EC 3.1.3.74). Catalysed by sugar-phosphatase / pyridoxal phosphatase: BTO02_00215.
- (R)-Malate <=> Pyruvate. (R)-Malate + NAD+ <=> Pyruvate + CO2 + NADH + H+ (R00215, EC 1.1.1.83). Catalysed by tartrate dehydrogenase/decarboxylase / D-malate dehydrogenase: BTO02_03295, BTO02_10160.
- (R,R)-Tartaric acid <=> Oxaloacetate. (R,R)-Tartaric acid <=> Oxaloacetate + H2O (R00339, EC 4.2.1.32). Catalysed by L(+)-tartrate dehydratase beta subunit: BTO02_21335.
- 4-Carboxy-4-hydroxy-2-oxoadipate <=> Oxaloacetate. 4-Carboxy-4-hydroxy-2-oxoadipate <=> Oxaloacetate + Pyruvate (R00350, EC 4.1.3.17). Catalysed by 4-hydroxy-4-methyl-2-oxoglutarate aldolase: BTO02_25305.
- 4-Hydroxy-2-oxoglutarate <=> Glyoxylate. 4-Hydroxy-2-oxoglutarate <=> Pyruvate + Glyoxylate (R00470, EC 4.1.3.42). Catalysed by 2-dehydro-3-deoxyphosphogluconate aldolase / (4S)-4-hydroxy-2-oxoglutarate aldolase: BTO02_17840.
- L-Asparagine <=> L-Aspartate. L-Asparagine + H2O <=> L-Aspartate + Ammonia (R00485, EC 3.5.1.1). Catalysed by L-asparaginase: BTO02_12850; L-asparaginase / beta-aspartyl-peptidase: BTO02_25360.
- Formamide <=> Ammonia. Formamide + H2O <=> Formate + Ammonia (R00524, EC 3.5.1.49). Catalysed by formamidase: BTO02_25210, amiF (BTO02_25580), BTO02_25830.
- Nitrile <=> Ammonia. Nitrile + 2 H2O <=> Carboxylate + Ammonia (R00540, EC 3.5.5.1). Catalysed by nitrilase: BTO02_00325, BTO02_04855, BTO02_28980.
- L-Asparagine <=> L-Aspartate. ATP + L-Aspartate + L-Glutamine + H2O <=> AMP + Diphosphate + L-Asparagine + L-Glutamate (R00578, EC 6.3.5.4). Catalysed by asparagine synthase (glutamine-hydrolysing): BTO02_05035, BTO02_06680.
- ITP <=> IMP. ITP + H2O <=> IMP + Diphosphate (R00720, EC 3.6.1.66). Catalysed by XTP/dITP diphosphohydrolase: BTO02_16070.
- ITP <=> IDP. ATP + IDP <=> ADP + ITP (R00722, EC 2.7.4.6). Catalysed by nucleoside-diphosphate kinase: BTO02_09245.
- Ethanol <=> Acetaldehyde. Ethanol + NADP+ <=> Acetaldehyde + NADPH + H+ (R00746, EC 1.1.1.2). Catalysed by alcohol dehydrogenase (NADP+): BTO02_10275.
- Ethanol <=> Acetaldehyde. Ethanol + NAD+ <=> Acetaldehyde + NADH + H+ (R00754, EC 1.1.1.1). Catalysed by S-(hydroxymethyl)glutathione dehydrogenase / alcohol dehydrogenase: BTO02_03615; alcohol dehydrogenase, propanol-preferring: BTO02_06045, BTO02_21470.
- Mannitol <=> D-Fructose. Mannitol + NAD+ <=> D-Fructose + NADH + H+ (R00868, EC 1.1.1.11). Catalysed by D-arabinitol 4-dehydrogenase: BTO02_03735.
- D-Sorbitol <=> D-Fructose. D-Sorbitol + NAD+ <=> D-Fructose + NADH + H+ (R00875, EC 1.1.1.14, 1.1.1.-). Catalysed by L-iditol 2-dehydrogenase: BTO02_05825; galactitol 2-dehydrogenase / sorbitol dehydrogenase: BTO02_03645.
- D-Ribose <=> D-Ribose 5-phosphate. ATP + D-Ribose <=> ADP + D-Ribose 5-phosphate (R01051, EC 2.7.1.15). Catalysed by ribokinase: BTO02_10670, BTO02_25120, BTO02_28910, BTO02_32255.
- ADP-ribose <=> D-Ribose 5-phosphate. ADP-ribose + H2O <=> AMP + D-Ribose 5-phosphate (R01054, EC 3.6.1.13, 3.6.1.-). Catalysed by ADP-ribose diphosphatase: BTO02_14295.
- O-Acetyl-L-homoserine <=> L-Homocysteine. O-Acetyl-L-homoserine + Hydrogen sulfide <=> L-Homocysteine + Acetate (R01287, EC 2.5.1.49). Catalysed by O-acetylhomoserine (thiol)-lyase: BTO02_08390.
- Phenyllactate <=> Phenylpyruvate. Phenyllactate + NAD+ <=> Phenylpyruvate + NADH + H+ (R01370, EC 1.1.1.237). Catalysed by hydroxycarboxylate dehydrogenase B: BTO02_06355.
- Phenyllactate <=> Phenylpyruvate. Phenyllactate + NADP+ <=> Phenylpyruvate + NADPH + H+ (R01371, EC 1.1.1.237). Catalysed by hydroxycarboxylate dehydrogenase B: BTO02_06355.
- Acyl-[acyl-carrier protein] <=> trans-2,3-Dehydroacyl-[acyl-carrier protein]. Acyl-[acyl-carrier protein] + NADP+ <=> trans-2,3-Dehydroacyl-[acyl-carrier protein] + NADPH + H+ (R01404, EC 1.3.1.10). Catalysed by enoyl-[acyl-carrier protein] reductase I: BTO02_09455, BTO02_29805.
- 5-Methylcytosine <=> Thymine. 5-Methylcytosine + H2O <=> Thymine + Ammonia (R01411, EC 3.5.4.1). Catalysed by cytosine/creatinine deaminase: BTO02_08975, BTO02_30280.
- D-Xylose <=> D-Xylonolactone. D-Xylose + NAD+ <=> D-Xylonolactone + NADH + H+ (R01429, EC 1.1.1.175). Catalysed by D-xylose 1-dehydrogenase: BTO02_17995.
- D-Xylose <=> D-Xylulose (R01432, EC 5.3.1.5). Catalysed by xylose isomerase: BTO02_16740.
- Cob(I)alamin <=> Cobamide coenzyme. ATP + Cob(I)alamin <=> Triphosphate + Cobamide coenzyme (R01492, EC 2.5.1.17). Catalysed by cob(I)alamin adenosyltransferase: BTO02_17535; cob(I)alamin adenosyltransferase: BTO02_29950.
- Deoxycytidine <=> dCMP. dCMP + H2O <=> Deoxycytidine + Orthophosphate (R01664, EC 3.1.3.5). Catalysed by 5'-nucleotidase: BTO02_02955; 5'/3'-nucleotidase: BTO02_12550.
- Pyridoxal <=> Pyridoxine. Pyridoxine + NADP+ <=> Pyridoxal + NADPH + H+ (R01708, EC 1.1.1.65). Catalysed by pyridoxine 4-dehydrogenase: BTO02_05670.
- Pyridoxal <=> Pyridoxamine. Pyridoxamine + H2O + Oxygen <=> Pyridoxal + Ammonia + Hydrogen peroxide (R01710, EC 1.4.3.5). Catalysed by pyridoxamine 5'-phosphate oxidase: BTO02_03780.
- Pyridoxal <=> Pyridoxine. Pyridoxine + Oxygen <=> Pyridoxal + Hydrogen peroxide (R01711, EC 1.4.3.5). Catalysed by pyridoxamine 5'-phosphate oxidase: BTO02_03780.
- (R)-S-Lactoylglutathione <=> (R)-Lactate. (R)-S-Lactoylglutathione + H2O <=> Glutathione + (R)-Lactate (R01736, EC 3.1.2.6). Catalysed by hydroxyacylglutathione hydrolase: BTO02_01575, BTO02_15030.
- 2-Keto-D-gluconic acid <=> D-Gluconic acid. D-Gluconic acid + NADP+ <=> 2-Keto-D-gluconic acid + NADPH + H+ (R01739, EC 1.1.1.215). Catalysed by glyoxylate/hydroxypyruvate/2-ketogluconate reductase: BTO02_10580, BTO02_15350.
- 2-Keto-D-gluconic acid <=> D-Gluconic acid. D-Gluconic acid + FAD <=> 2-Keto-D-gluconic acid + FADH2 (R01741, EC 1.1.99.3). Catalysed by gluconate 2-dehydrogenase alpha chain: BTO02_08205; gluconate 2-dehydrogenase gamma chain: BTO02_08200; gluconate 2-dehydrogenase (acceptor) , cytochrome c subunit: BTO02_08210, BTO02_30925.
- O-Acetyl-L-homoserine <=> L-Homoserine. Acetyl-CoA + L-Homoserine <=> CoA + O-Acetyl-L-homoserine (R01776, EC 2.3.1.31). Catalysed by homoserine O-acetyltransferase/O-succinyltransferase: BTO02_01290, BTO02_05100, BTO02_08530, BTO02_22260, BTO02_24825, BTO02_31870.
- D-Glucosamine <=> D-Glucosamine 6-phosphate. ATP + D-Glucosamine <=> ADP + D-Glucosamine 6-phosphate (R01961, EC 2.7.1.8). Catalysed by glucosamine kinase: BTO02_00220.
- O-Acetyl-L-homoserine <=> L-Homocysteine. O-Acetyl-L-homoserine + Thiosulfate + Thioredoxin + H+ <=> L-Homocysteine + Sulfite + Thioredoxin disulfide + Acetate (R02026). Catalysed by O-acetylhomoserine (thiol)-lyase: BTO02_08390.
- Imidazole-4-acetaldehyde <=> Imidazole-4-acetate. Imidazole-4-acetaldehyde + NAD+ + H2O <=> Imidazole-4-acetate + NADH + H+ (R04065, EC 1.2.1.3). Catalysed by aldehyde dehydrogenase (NAD+): BTO02_05855, BTO02_06860, BTO02_07740, BTO02_07880, BTO02_10215, BTO02_10260, BTO02_10455, BTO02_17310, BTO02_21265, BTO02_27055, BTO02_32265.
- Mannitol <=> D-Mannitol 1-phosphate. D-Mannitol 1-phosphate + H2O <=> Mannitol + Orthophosphate (R02167, EC 3.1.3.22). Catalysed by mannitol-1-/sugar-/sorbitol-6-phosphatase: BTO02_25115.
- (S)-Lactaldehyde <=> (S)-Lactate. (S)-Lactaldehyde + NAD+ + H2O <=> (S)-Lactate + NADH + H+ (R01446, EC 1.2.1.22). Catalysed by lactaldehyde dehydrogenase / glycolaldehyde dehydrogenase: BTO02_06665.
- Nicotinamide-beta-riboside <=> Nicotinamide D-ribonucleotide. Nicotinamide D-ribonucleotide + H2O <=> Nicotinamide-beta-riboside + Orthophosphate (R02323, EC 3.1.3.5). Catalysed by 5'-nucleotidase: BTO02_02955; 5'/3'-nucleotidase: BTO02_12550.
- Nicotinamide D-ribonucleotide <=> NAD+. ATP + Nicotinamide D-ribonucleotide <=> Diphosphate + NAD+ (R00137, EC 2.7.7.18). Catalysed by nicotinate-nucleotide adenylyltransferase: BTO02_14590.

This pathway is Metabolic pathways - Paraburkholderia sp. SOS3.
KEGG pathway para01100
